Butanoate metabolism in Streptococcus agalactiae MRI Z1 202
Subsystem of AGORA2 Streptococcus agalactiae MRI Z1 202, a genome-scale metabolic model of Streptococcus agalactiae MRI Z1 202, version 2.01. It holds 5 reactions and 10 genes.

- (S)-2-Acetolactate + H+ -> (R)-Acetoin + CO2 in the cytosol. acetolactate decarboxylase (EC 4.1.1.5), encoded by WP_000005484.1 or SAG0115_RS0105685. MetaNetX MNXR79588.
- (R)-Acetoin + CoA + NAD+ <-> Acetaldehyde + Acetyl-CoA + H+ + NADH in the cytosol. acetoin dehydrogenase complex (EC 2.3.1.190), encoded by SAG0115_RS0102820 and SAG0115_RS0102825 and SAG0115_RS0102815 and SAG0115_RS0102810. MetaNetX MNXR9077.
- R R 2 3 Butanediol + NAD+ <-> (R)-Acetoin + H+ + NADH in the cytosol. R R butanediol dehydrogenase (EC 1.1.1.4), encoded by SAG0115_RS0101525. MetaNetX MNXR79587.
- Acetoacetyl-CoA + H+ + NADPH -> (S)-3-hydroxybutanoyl-CoA(4-) + NADP+ in the cytosol. acetoacetyl-CoA reductase reversible, encoded by (SAG0115_RS0108910 or WP_000153119.1) or (WP_000153119.1 or SAG0115_RS0108910).
- H2O + NAD+ + Succinic semialdehyde <-> 2 H+ + NADH + Succinate in the cytosol. succinate-semialdehyde dehydrogenase (NAD), reversible (EC 1.2.1.16, 1.2.1.24), encoded by SAG0115_RS0104240. MetaNetX MNXR4909.